2024_论文复原_纠正版 (nk17111025-hub/ATCC23270-GEM): genome-scale metabolic model of an organism or community that the file does not name
File 2024_论文复原_纠正版.xml in the GitHub repository nk17111025-hub/ATCC23270-GEM.

The model has 631 reactions, 580 metabolites and 510 genes. Metabolites by compartment: cytosol 515, periplasm 37, extracellular space 28.
The model file names no subsystems; reactions are grouped by the subsystem or pathway that their identifiers have in BiGG, VMH, KEGG or MetaCyc, so a group may be only a fragment of its pathway.

Subsystems (reactions, genes):
- Reactions with no subsystem: 199, 111
- Cofactor and Prosthetic Group Biosynthesis: 70, 63
- Nucleotide Salvage Pathway: 43, 20
- Transport: 36, 105
- Exchange and demand reactions: 33, 0
- Cell Envelope Biosynthesis: 19, 19
- Arginine and proline metabolism: 18, 19
- Purine and Pyrimidine Biosynthesis: 15, 16
- Tyrosine, Tryptophan, and Phenylalanine Metabolism: 14, 13
- Transport, Outer Membrane Porin: 14, 0
- Glycolysis / Gluconeogenesis: 14, 20
- Valine, leucine, and isoleucine metabolism: 13, 12
- Lipopolysaccharide Biosynthesis / Recycling: 11, 11
- Threonine and Lysine Metabolism: 11, 11
- Alternate Carbon Metabolism: 10, 8
- Histidine metabolism: 9, 10
- Folate Metabolism: 8, 3
- Pentose phosphate pathway: 8, 9
- Cysteine Metabolism: 6, 7
- Methionine Metabolism: 6, 4
- Inorganic Ion Transport and Metabolism: 6, 7
- Oxidative Phosphorylation: 6, 12
- Citric Acid Cycle: 5, 6
- Transport, periplasmatic: 5, 0
- Membrane Lipid Metabolism: 4, 5
- Glycerophospholipid metabolism: 4, 4
- Purine synthesis: 3, 4
- Alanine and Aspartate Metabolism: 3, 3
- Anaplerotic Reactions: 3, 2
- Glycine and Serine Metabolism: 3, 3
- Fructose and mannose metabolism: 2, 3
- Glutamate metabolism: 2, 3
- Glyoxylate Metabolism: 2, 0
- Transport, Inner Membrane: 2, 0
- Transport, Outer Membrane: 2, 0
- Vitamins & Cofactor Biosynthesis: 1, 0
- Pyruvate metabolism: 1, 1
- Biomass and maintenance functions: 1, 0
- ROS Detoxification: 1, 0
- Riboflavin metabolism: 1, 1
- Methane metabolism: 1, 2
- Galactose metabolism: 1, 1
- Glycine, serine, alanine, and threonine metabolism: 1, 1
- Lysine metabolism: 1, 1
- Butanoate metabolism: 1, 1
- Respiration: 1, 6
- Energy Production and Conversion: 1, 1
- Methionine and cysteine metabolism: 1, 1
- NAD Metabolism: 1, 1
- Vitamin B6 metabolism: 1, 1
- Phenylalanine, tyrosine and tryptophan biosynthesis: 1, 1
- Calvin cycle/Pentose phosphate pathway: 1, 1
- COA SYNTHESIS: 1, 1
- Nucleotides: 1, 4
- Thiamine metabolism: 1, 1
- Glyoxylate and dicarboxylate metabolism: 1, 0
- Vitamin B12 metabolism: 1, 1

Biomass reaction Afe biomass objective function (mc507) - WT - with 139 GAM estimate: 0.26 L-Glutamate + 139 H2O + 139.1 ATP + 2e-05 S-Adenosyl-L-methionine + 0.27 L-Aspartate + 0.00019 NAD + 2e-05 Chorismate + 0.26 L-Glutamine + 0.28 L-Arginine + 0.00358 Putrescine + 0.00073 Spermidine + 3e-05 Acetyl-CoA + 2e-05 Glutathione + 1e-05 Succinyl-CoA + 2e-05 Siroheme + 2e-05 Heme_O + 4e-05 NADPH + 2e-05 CoA + 1e-05 NADP + 2e-05 FAD + 2e-05 Tetrahydrofolate + 2e-05 5,10-Methylenetetrahydrofolate + 2e-05 5-Methyltetrahydrofolate + 2e-05 10-Formyltetrahydrofolate + 2e-05 Thiamine_diphosphate + 2e-05 CoQH2 + 2e-05 Pyridoxal_phosphate + 2e-05 Protoheme + 1e-05 Undecaprenyl_diphosphate + 2e-05 Riboflavin + 0.094 UTP + 0.14 GTP + 0.13 CTP + 0.015 dATP + 0.015 dTTP + 0.022 dGTP + 0.022 dCTP + 0.046 K + 0.14 Na + 0.24 Mg + 0.087 Ca + 0.067 Fe2 + 0.067 Fe3 + 0.001 Cu2 + 0.03 Mn2 + 0.002 Zn2 + 0.09 Sulfate + 0.024 Lipopolysaccharide-AFE + 0.07 Phospholipid-AFE + 0.013 murein5px4p + 0.026 Glycogen + 0.17 L-Methionine + 0.33 L-Lysine + 0.24 L-Histidine + 0.26 L-Threonine + 0.66 L-Alanine + 0.23 L-Serine + 0.55 Glycine + 0.18 L-Phenylalanine + 0.14 L-Tyrosine + 0.41 L-Valine + 0.29 L-Isoleucine + 0.51 L-Leucine + 0.27 L-Proline + 0.27 L-Asparagine => 139 h + 139 Orthophosphate + 139 ADP + BIOMASS + 0.531 Pyrophosphate